One subsystem of iCBI665 (TrinhLab/ctherm-gem), a genome-scale metabolic model of an organism or community that the file does not name: 4 reactions and 7 genes.
The model file names no subsystems; reactions are grouped by the subsystem or pathway that their identifiers have in BiGG, VMH, KEGG or MetaCyc, so a group may be only a fragment of its pathway.

1. D Glucitol NAD plus 2 oxidoreductase, EC 1.1.1.14, 1.1.1.15
   NAD + Sorbitol -> D Fructose + H plus + NADH  (cytosol_0)
   Genes: CLO1313_RS09270_CDS_1 [CLO1313_RS09270] or CLO1313_RS00395_CDS_1 [CLO1313_RS00395]

2. GDP L fucose NADP plus 4 oxidoreductase 3 5 epimerizing, EC 1.1.1.271
   GDP L fucose + NADP <-> GDP 4 dehydro D rhamnose + H plus + NADPH  (cytosol_0)
   Genes: Unknown [U]

3. GTP alpha D mannose 1 phosphate guanylyltransferase, EC 2.7.7.13
   GTP + D Mannose1 phosphate -> GDP mannose + PPi  (cytosol_0)
   Genes: CLO1313_RS05760_CDS_1 [CLO1313_RS05760] or CLO1313_RS13370_CDS_1 [CLO1313_RS13370] or CLO1313_RS03450_CDS_1 [CLO1313_RS03450]

4. D mannose 6 phosphate aldose ketose isomerase, EC 5.3.1.8
   D mannose 6 phosphate <-> D fructose 6 phosphate  (cytosol_0)
   Genes: CLO1313_RS03465_CDS_1 [CLO1313_RS03465]

Subsystem: Fructose and mannose metabolism